Cardiolipin Biosynthesis CL(11:0/i-16:0/25:0/25:0) (SMP0262663)

Organism: Mus musculus
Category: Metabolite Pathway / Metabolic

Summary:
Cardiolipin (CL) is an important component of the inner mitochondrial membrane where it constitutes about 20% of the total lipid composition. It is essential for the optimal function of numerous enzymes that are involved in mitochondrial energy metabolism (Wikipedia). Cardiolipin biosynthesis occurs mainly in the mitochondria, but there also exists an alternative synthesis route for CDP-diacylglycerol that takes place in the endoplasmic reticulum. This second route may supplement this pathway. All membrane-localized enzymes are coloured dark green in the image. First, dihydroxyacetone phosphate (or glycerone phosphate) from glycolysis is used by the cytosolic enzyme glycerol-3-phosphate dehydrogenase [NAD(+)] to synthesize sn-glycerol 3-phosphate. Second, the mitochondrial outer membrane enzyme glycerol-3-phosphate acyltransferase esterifies an acyl-group to the sn-1 position of sn-glycerol 3-phosphate to form 1-acyl-sn-glycerol 3-phosphate (lysophosphatidic acid or LPA). Third, the enzyme 1-acyl-sn-glycerol-3-phosphate acyltransferase converts LPA into phosphatidic acid (PA or 1,2-diacyl-sn-glycerol 3-phosphate) by esterifying an acyl-group to the sn-2 position of the glycerol backbone. PA is then transferred to the inner mitochondrial membrane to continue cardiolipin synthesis. Fourth, magnesium-dependent phosphatidate cytidylyltransferase catalyzes the conversion of PA into CDP-diacylglycerol. Fifth, CDP-diacylglycerol--glycerol-3-phosphate 3-phosphatidyltransferase synthesizes phosphatidylglycerophosphate (PGP). Sixth, phosphatidylglycerophosphatase and protein-tyrosine phosphatase dephosphorylates PGP to form phosphatidylglycerol (PG). Last, cardiolipin synthase catalyzes the synthesis of cardiolipin by transferring a phosphatidyl group from a second CDP-diacylglycerol to PG. It requires a divalent metal cation cofactor.

Reactions among these elements:
1. Dihydroxyacetone phosphate + NADH => Glycerol 3-phosphate + NAD; enzyme: Glycerol-3-phosphate dehydrogenase [NAD(+)], cytoplasmic (Gpd1)

Proteins:
Glycerol-3-phosphate dehydrogenase [NAD(+)], cytoplasmic (Gpd1, P13707); Glycerol-3-phosphate dehydrogenase [NAD(+)], cytoplasmic (Gpd1, Q5DTS5); 1-Acyl-sn-glycerol-3-phosphate acyltransferase epsilon (Agpat5, Q9D1E8); 1-acyl-sn-glycerol-3-phosphate acyltransferase epsilon (Agpat5, Q8CGN6); Phosphatidate cytidylyltransferase 2 (Cds2, Q99L43); Phosphatidate cytidylyltransferase 2 (Cds2, Q6NSU1); CDP-diacylglycerol--glycerol-3-phosphate 3-phosphatidyltransferase, mitochondrial (Pgs1, Q8BHF7); CDP-diacylglycerol--glycerol-3-phosphate 3-phosphatidyltransferase, mitochondrial (Pgs1, Q8R4R7); Phosphatidylglycerophosphatase and protein-tyrosine phosphatase 1 (Ptpmt1, Q66GT5); Phosphatidylglycerophosphatase and protein-tyrosine phosphatase 1 (Ptpmt1, Q9D622); Glycerol-3-phosphate acyltransferase; Cardiolipin synthase

Genes in the diagram:
Gpam, Crls1

Metabolites:
CDP-DG(25:0/25:0); Coenzyme A; Cytidine monophosphate; Cytidine triphosphate; Dihydroxyacetone phosphate; Glycerol 3-phosphate; Hydrogen Ion; Isohexadecanoyl-CoA; NAD; NADH; PG(16:0/16:0); Phosphate; Pyrophosphate; Undecanoyl-CoA; Water

References:
PMID 3027100, PMID 3755721, PMID 3015943, PMID 1721057, PMID 16682971, PMID 16141072